PHAs Metabolism in an organism or community that the file does not name
Subsystem of SRR9220767.asm1 (Gibbons-Lab/2021_microbiome_course_data), a genome-scale metabolic model of an organism or community that the file does not name. It holds 22 reactions and 1 gene.
The model file names no subsystems; reactions are grouped by the subsystem or pathway that their identifiers have in BiGG, VMH, KEGG or MetaCyc, so a group may be only a fragment of its pathway.

1. 3 Hydroxyacyl ACPCoA Transacylase (3HAACOAT80)
   (R)-3-Hydroxyoctanoyl-[acyl-carrier protein] + CoA <-> Acyl carrier protein + (R)-Hydroxyoctanoyl-CoA  (cytosol)

2. 3R  3 Hydroxyacyl CoANADP oxidoreductase (RHACOAR80), EC 1.1.1.36
   3-Oxooctanoyl-CoA + H+ + NADPH <-> (R)-Hydroxyoctanoyl-CoA + NADP+  (cytosol)
   Genes: k141_25_165

3. 3R  3 Hydroxyacyl CoANADP oxidoreductase (RHACOAR100), EC 1.1.1.36
   3-Oxodecanoyl-CoA + H+ + NADPH <-> (R)-Hydroxydecanoyl-CoA + NADP+  (cytosol)
   Genes: k141_25_165

4. R  Hydroxyacyl CoANADP oxidoreductase (RHACOAR120)
   3-Oxododecanoyl-CoA + H+ + NADPH <-> (R)-3-Hydroxydodecanoyl-CoA + NADP+  (cytosol)
   Genes: k141_25_165

5. R  Hydroxyacyl CoANADP oxidoreductase (RHACOAR121d5)
   3 oxo 5Z dodedecenyl CoA + H+ + NADPH <-> (R)-Hydroxydodecanoyl-5-en-CoA + NADP+  (cytosol)
   Genes: k141_25_165

6. R  Hydroxyacyl CoANADP oxidoreductase (RHACOAR121d6)
   3 oxo 6Z dodedecenyl CoA + H+ + NADPH <-> 3 hydroxy 6Z dodedecenyl CoA + NADP+  (cytosol)
   Genes: k141_25_165

7. 3R  3 Hydroxyacyl CoANADP oxidoreductase (RHACOAR140), EC 1.1.1.36
   3-Oxotetradecanoyl-CoA + H+ + NADPH <-> (R)-3-hydroxytetradecanoyl-coa + NADP+  (cytosol)
   Genes: k141_25_165

8. 3 hydroxyacyl Coa dehydratase   3R  3 hydroxytetradecanoyl CoA (RECOAH6)
   (R)-3-hydroxytetradecanoyl-coa <-> H2O + Trans-Tetradec-2-enoyl-CoA  (cytosol)

9. R  Hydroxyacyl CoANADP oxidoreductase (RHACOAR141d5)
   3 oxo 5Z tetradecenyl CoA + H+ + NADPH <-> 3 hydroxy 5Z tetradecenyl CoA + NADP+  (cytosol)
   Genes: k141_25_165

10. R  Hydroxyacyl CoANADP oxidoreductase (RHACOAR141d7)
   3 oxo 7Z tetradecenyl CoA + H+ + NADPH <-> (R)-3-hydroxy-cis-myristol-7-eoyl-CoA + NADP+  (cytosol)
   Genes: k141_25_165

11. R  Hydroxyacyl CoANADP oxidoreductase (RHACOAR142)
   3 oxo 5Z 8Z tetradec dienyl CoA + H+ + NADPH <-> 3 hydroxy 5Z 8Z tetradecedienyl CoA + NADP+  (cytosol)
   Genes: k141_25_165

12. 3R  3 Hydroxyacyl CoANADP oxidoreductase (RHACOAR60), EC 1.1.1.36
   3-Oxohexanoyl-CoA + H+ + NADPH <-> (R)-Hydroxyhexanoyl-CoA + NADP+  (cytosol)
   Genes: k141_25_165

13. 3R  3 Hydroxyacyl CoANADP oxidoreductase (RHACOAR70)
   3 oxoheptanoyl CoA + H+ + NADPH <-> 3 Hydroxyheptanoyl CoA + NADP+  (cytosol)
   Genes: k141_25_165

14. 3R  3 Hydroxyacyl CoANADP oxidoreductase (RHACOAR90)
   3 Oxononanoyl CoA + H+ + NADPH <-> 3 Hydroxynonanoyl CoA + NADP+  (cytosol)
   Genes: k141_25_165

15. R  Hydroxyacyl CoANADP oxidoreductase (RHACOARP100)
   3 Oxophenyldecanoyl CoA + H+ + NADPH <-> 3 Hydroxyphenyldecanoyl CoA + NADP+  (cytosol)
   Genes: k141_25_165

16. R  Hydroxyacyl CoANADP oxidoreductase (RHACOARP40)
   3 Oxophenylbutanoyl CoA + H+ + NADPH <-> 3 Hydroxyphenylbutanoyl CoA + NADP+  (cytosol)
   Genes: k141_25_165

17. R  Hydroxyacyl CoANADP oxidoreductase (RHACOARP50)
   3 Oxophenylpentanoyl CoA + H+ + NADPH <-> 3 Hydroxyphenylpentanoyl CoA + NADP+  (cytosol)
   Genes: k141_25_165

18. R  Hydroxyacyl CoANADP oxidoreductase (RHACOARP60)
   3 Oxophenylhexanoyl CoA + H+ + NADPH <-> 3 Hydroxyphenylhexanoyl CoA + NADP+  (cytosol)
   Genes: k141_25_165

19. R  Hydroxyacyl CoANADP oxidoreductase (RHACOARP70)
   3 Oxophenylheptanoyl CoA + H+ + NADPH <-> 3 Hydroxyphenylheptanoyl CoA + NADP+  (cytosol)
   Genes: k141_25_165

20. R  Hydroxyacyl CoANADP oxidoreductase (RHACOARP80)
   3 Oxophenyloctanoyl CoA + H+ + NADPH <-> 3 Hydroxyphenyloctanoyl CoA + NADP+  (cytosol)
   Genes: k141_25_165

21. R  Hydroxyacyl CoANADP oxidoreductase (RHACOARP90)
   3 Oxophenylnonanoyl CoA + H+ + NADPH <-> 3 Hydroxyphenylnonanoyl CoA + NADP+  (cytosol)
   Genes: k141_25_165

22. R  Hydroxyacyl CoANADP oxidoreductase (RHACOART60)
   3 Oxo 6 acetylthiohexanoyl CoA + H+ + NADPH <-> 3 Hydroxy 6 acetylthiohexanoyl CoA + NADP+  (cytosol)
   Genes: k141_25_165